One subsystem of Pseudomonas_aeruginosa_F63912_SEED_model (liaochen1988/Source_code_for_Pseudomonas_Metabolomics_Paper), a genome-scale metabolic model of Pseudomonas aeruginosa: 14 reactions and 18 genes.
The model file names no subsystems; reactions are grouped by the subsystem or pathway that their identifiers have in BiGG, VMH, KEGG or MetaCyc, so a group may be only a fragment of its pathway.

- ATP + D-Ribose <-> ADP + H+ + ribose-5-phosphate in the cytosol_0. ATP:D-ribose 5-phosphotransferase (EC 2.7.1.15), encoded by fig|287.6618.peg.3422.
- ATP + ribose-5-phosphate <-> AMP + H+ + PRPP in the cytosol_0. ATP D ribose 5 phosphate diphosphotransferase (EC 2.7.6.1), encoded by fig|287.6618.peg.5364.
- Glyceraldehyde3-phosphate + Sedoheptulose7-phosphate <-> ribose-5-phosphate + D-Xylulose5-phosphate in the cytosol_0. Sedoheptulose 7 phosphate D glyceraldehyde 3 phosphate glycolaldehyde transferase (EC 2.2.1.1), encoded by fig|287.6618.peg.613.
- D-Ribulose5-phosphate <-> D-Xylulose5-phosphate in the cytosol_0. D-Ribulose-5-phosphate 3-epimerase (EC 5.1.3.1), encoded by fig|287.6618.peg.673 or fig|287.6618.peg.5906.
- Phosphate + D-Xylulose5-phosphate -> H2O + Glyceraldehyde3-phosphate + Acetylphosphate in the cytosol_0. D Xylulose 5 phosphate D glyceraldehyde 3 phosphate lyase adding phosphate acetyl phosphate forming (EC 4.1.2.22, 4.1.2.9), encoded by fig|287.6618.peg.1444.
- 2-Keto-3-deoxy-6-phosphogluconate <-> Pyruvate + Glyceraldehyde3-phosphate in the cytosol_0. 2 dehydro 3 deoxy D gluconate 6 phosphate D glyceraldehyde 3 phosphate lyase (EC 4.1.2.-, 4.1.2.14), encoded by (fig|287.6618.peg.1926 or fig|287.6618.peg.1878) and (fig|287.6618.peg.1878 or fig|287.6618.peg.1926).
- Glyceraldehyde3-phosphate + Sedoheptulose7-phosphate <-> D-fructose-6-phosphate + D-Erythrose4-phosphate in the cytosol_0. sedoheptulose 7 phosphate D glyceraldehyde 3 phosphate glyceronetransferase (EC 2.2.1.2), encoded by fig|287.6618.peg.2283.
- ATP + Glycerate <-> ADP + H+ + 2-Phospho-D-glycerate in the cytosol_0. ATP R glycerate 2 phosphotransferase (EC 2.7.1.-, 2.7.1.165, 2.7.1.31), encoded by fig|287.6618.peg.6273.
- ADP + H+ + deoxyribose-5-phosphate <-> ATP + Thyminose in the cytosol_0. Deoxyribokinase (EC 2.7.1.15), encoded by fig|287.6618.peg.3422.
- FAD + H+ + GLCN <-> 2-Dehydro-D-gluconate + FADH2 in the cytosol_0. D-Gluconate:(acceptor) 2-oxidoreductase (EC 1.1.99.3), encoded by fig|287.6618.peg.2977 or fig|287.6618.peg.2978 or fig|287.6618.peg.2976.
- ATP + GLCN <-> ADP + H+ + 6-Phospho-D-gluconate in the cytosol_0. ATP:D-Gluconate 6-phosphotransferase (EC 2.7.1.12), encoded by fig|287.6618.peg.2921 or fig|287.6618.peg.2921.
- 6-Phospho-D-gluconate -> H2O + 2-Keto-3-deoxy-6-phosphogluconate in the cytosol_0. 6 Phospho D gluconate hydro lyase2 dehydro 3 deoxy 6 phospho D gluconate forming (EC 4.2.1.12), encoded by fig|287.6618.peg.1865.
- NADP + beta-D-Glucose 6-phosphate <-> NADPH + H+ + 6-phospho-D-glucono-1-5-lactone in the cytosol_0. beta-D-Glucose-6-phosphate:NADP+ 1-oxoreductase (EC 1.1.1.49), encoded by fig|287.6618.peg.6193 or fig|287.6618.peg.1876.
- H2O + 6-phospho-D-glucono-1-5-lactone -> H+ + 6-Phospho-D-gluconate in the cytosol_0. 6-Phospho-D-glucono-1,5-lactone lactonohydrolase (EC 3.1.1.31), encoded by fig|287.6618.peg.1877.

Subsystem: Pentose phosphate pathway